SRR9205933.asm1 (Gibbons-Lab/2021_microbiome_course_data): Transport, ABC system
Organism: an organism or community that the file does not name
6 reactions and 6 genes.
The model file names no subsystems; reactions are grouped by the subsystem or pathway that their identifiers have in BiGG, VMH, KEGG or MetaCyc, so a group may be only a fragment of its pathway.

1. GABA transport via ABC system  periplasm
   4-Aminobutanoate [periplasm] + ATP [cytosol] + H2O [cytosol] → 4-Aminobutanoate [cytosol] + ADP [cytosol] + H+ [cytosol] + Phosphate [cytosol]
   Genes: k141_7_11 and k141_7_13

2. Carnosine transport via ABC system  periplasm
   ATP [cytosol] + L-Carnosine [periplasm] + H2O [cytosol] → ADP [cytosol] + L-Carnosine [cytosol] + H+ [cytosol] + Phosphate [cytosol]

3. Phenylacetaldehyde transport via ABC system  periplasm
   ATP [cytosol] + H2O [cytosol] + Phenylacetaldehyde [periplasm] → ADP [cytosol] + H+ [cytosol] + Phenylacetaldehyde [cytosol] + Phosphate [cytosol]
   Genes: k141_71_106

4. Phenyl ethylamine transport via ABC system  periplasm
   ATP [cytosol] + H2O [cytosol] + Phenethylamine [periplasm] → ADP [cytosol] + H+ [cytosol] + Phenethylamine [cytosol] + Phosphate [cytosol]
   Genes: k141_71_106

5. Siroheme transport via ABC system  periplasm to cytosol
   ATP [cytosol] + H2O [cytosol] + Siroheme [periplasm] → ADP [cytosol] + H+ [cytosol] + Phosphate [cytosol] + Siroheme [cytosol]
   Genes: k141_13_273 and k141_19_79

6. Urea transport via ABC system (periplasm)
   ATP [cytosol] + H2O [cytosol] + Urea [periplasm] → ADP [cytosol] + H+ [cytosol] + Phosphate [cytosol] + Urea [cytosol]
   Genes: k141_20_30

Genes: k141_7_11, k141_7_13, k141_71_106, k141_13_273, k141_19_79, k141_20_30